Glycerophospholipid Metabolism in an organism or community that the file does not name
Subsystem of iJL208 with inactive CHTNDAe (jclachance/iJL208), a genome-scale metabolic model of an organism or community that the file does not name. It holds 5 reactions and 4 genes.

1. Acyl-(acyl carrier protein):phosphate acyltransferase (C18:0)
   H+ + Octadecanoyl-ACP (n-C18:0ACP) + Phosphate → acyl carrier protein + Octadecanoyl-phosphate (n-C18:0)  (cytosol)
   Genes: plsX

2. Acyl-phosphate:glycerol-3-phosphate acyltransferase (C18:0)
   Glycerol 3-phosphate + Octadecanoyl-phosphate (n-C18:0) → 1-octadecanoyl-sn-glycerol 3-phosphate + H+ + Phosphate  (cytosol)
   Genes: ygiH

3. 1-octadecanoyl-sn-glycerol 3-phosphate O-acyltransferase (n-C18:0), EC 2.3.1.51
   1-octadecanoyl-sn-glycerol 3-phosphate + Octadecanoyl-ACP (n-C18:0ACP) → acyl carrier protein + 1,2-dioctadecanoyl-sn-glycerol 3-phosphate/Phosphatidic acid  (cytosol)
   Genes: Mfl382

4. Phosphatidate phosphatase
   H2O + 1,2-dioctadecanoyl-sn-glycerol 3-phosphate/Phosphatidic acid ⇌ 1,2-Diacyl-sn-glycerol + Phosphate  (cytosol)

5. NAD-dependent glycerol-3-phosphate dehydrogenase, EC 1.1.1.8, 1.1.1.94
   Glycerol 3-phosphate + NAD+ ⇌ Dihydroxyacetone phosphate + H+ + NADH  (cytosol)
   Genes: gpsA